AGORA 1.03 Clostridium hiranonis TO-931 DSM 13275: genome-scale metabolic model of Clostridium hiranonis TO-931 DSM 13275
AGORA reconstructs the metabolism of human gut microbes semi-automatically (Magnusdottir et al. 2017, PMID 27893703).

The model has 984 reactions, 937 metabolites and 569 genes. Metabolites by compartment: cytosol 828, extracellular space 109.

Subsystems (reactions, genes):
- Glycerophospholipid metabolism: 136, 14
- Exchange/demand reaction: 119, 109
- Transport, extracellular: 112, 79
- Fatty acid synthesis: 91, 12
- Nucleotide interconversion: 59, 20
- Bile acid metabolism: 36, 13
- Vitamin B12 metabolism: 30, 20
- Glycolysis/gluconeogenesis: 20, 17
- Folate metabolism: 19, 11
- Cell wall biosynthesis: 19, 19
- Peptide metabolism: 18, 5
- NAD metabolism: 16, 9
- Valine, leucine, and isoleucine metabolism: 15, 6
- Pentose phosphate pathway: 15, 15
- Pyrimidine synthesis: 15, 16
- Glycine, serine, alanine, and threonine metabolism: 14, 8
- Purine catabolism: 13, 8
- Terpenoid backbone biosynthesis: 13, 8
- Pyruvate metabolism: 12, 21
- Methionine and cysteine metabolism: 12, 12
- Purine synthesis: 11, 11
- Vitamin B2 metabolism: 11, 9
- Pyrimidine catabolism: 11, 7
- Arginine and proline metabolism: 10, 17
- Lysine metabolism: 10, 10
- Aminosugar metabolism: 10, 10
- CoA synthesis: 10, 8
- Phenylalanine metabolism: 10, 8
- Citric acid cycle: 8, 8
- Thiamine metabolism: 8, 12
- Alanine and aspartate metabolism: 8, 14
- Fructose and mannose metabolism: 6, 8
- Glutamate metabolism: 6, 6
- Glutathione metabolism: 5, 7
- Vitamin B6 metabolism: 5, 3
- Heme synthesis: 5, 4
- Galactose metabolism: 5, 7
- Pentose and glucuronate interconversions: 4, 5
- Nucleotide salvage pathway: 4, 5
- Reactions with no subsystem: 4, 10
- Glyoxylate and dicarboxylate metabolism: 4, 4
- Butanoate metabolism: 3, 5
- beta-Alanine metabolism: 3, 1
- Cholesterol metabolism: 3, 2
- Propanoate metabolism: 3, 6
- Fatty acid oxidation: 2, 3
- Biotin metabolism: 2, 3
- Benzoate degradation: 2, 2
- Urea cycle: 2, 1
- tRNA Charging: 2, 1
- Stickland reaction: 2, 0
- Histidine metabolism: 2, 4
- Others: 2, 1
- Aminobenzoate degradation: 1, 1
- Tropane, piperidine and pyridine alkaloid biosynthesis: 1, 0
- Phosphonate and phosphinate metabolism: 1, 1
- Nitrogen metabolism: 1, 0
- Starch and sucrose metabolism: 1, 1
- Tetrahydrobiopterin metabolism: 1, 1
- Miscellaneous: 1, 1
- Tyrosine metabolism: 1, 0
- Ubiquinone and other terpenoid-quinone biosynthesis: 1, 1
- Aminophosphonate metabolism: 1, 1
- Oxidative phosphorylation: 1, 1
- Plant polysaccharide degradation: 1, 1
- Selenoamino acid metabolism: 1, 1
- Lipopolysaccharide biosynthesis: 1, 1
- ROS detoxification: 1, 2
- Sulfur metabolism: 1, 3
- Unassigned: 1, 1

Biomass reaction biomass525: 0.0078094 acyl carrier protein + 0.092476 Peptidoglycan polymer (n subunits) + 0.50006 L-alanine + 0.0078094 S-Adenosyl-L-methionine + 0.28827 L-argininium(1+) + 0.23468 L-asparagine + 0.23468 L-aspartate(1-) + 40.1701 ATP + 0.0078094 calcium(2+) + 0.0078094 Chloride + 0.0078094 Coenzyme A + 0.0078094 Co2+ + 0.12988 CTP + 0.0078094 Cu2+ + 0.08898 L-cysteine + 0.011747 dATP + 0.011747 dCTP + 0.011747 dGTP + DNA replication + 0.011747 dTTP + 0.0078094 Flavin adenine dinucleotide oxidized + 0.0078094 Fe2+ + 0.0078094 Fe3+ + 0.25601 L-glutamine + 0.25601 L-glutamate(1-) + 0.5958 Glycine + 0.2091 GTP + 34.7965 Water + 0.092623 L-histidine + 0.28255 L-isoleucine + 0.0078094 potassium + 0.43866 L-leucine + 0.33355 L-lysinium(1+) + 0.14934 L-methionine + 0.0078094 magnesium + 0.0078094 Mn2+ + 0.0078094 Nicotinamide adenine dinucleotide + 0.0078094 Nicotinamide adenine dinucleotide phosphate + 0.18056 L-phenylalanine + 0.21543 L-proline + Protein biosynthesis + 0.0078094 Pyridoxal 5-phosphate + 0.0078094 Riboflavin + RNA transcription + 0.2097 L-serine + 0.0078094 sulfate + 0.24665 L-threonine + 0.055157 L-tryptophan + 0.13425 L-tyrosine + 0.092476 Undecaprenyl diphosphate + 0.14027 UTP + 0.4116 L-valine + 0.0078094 Zinc => 0.092476 Peptidoglycan polymer (n-1 subunits) + 40 ADP + 0.0078094 apoprotein + Produced biomass + 40 proton + 39.9922 hydrogenphosphate + 0.6024 Diphosphate